Alternate Carbon Metabolism in an organism or community that the file does not name
Subsystem of GCF_022693525.1 (pascalaldo/bigg_models_data), a genome-scale metabolic model of an organism or community that the file does not name. It holds 82 reactions and 115 genes.
The model file names no subsystems; reactions are grouped by the subsystem or pathway that their identifiers have in BiGG, VMH, KEGG or MetaCyc, so a group may be only a fragment of its pathway.

1. 1,3-propanediol dehydrogenase (13PPDH2)
   3-Hydroxypropanal + H+ + NADPH <-> 1,3-Propanediol + NADP+  (cytosol)
   Genes: CLOINNGCF_022693525_19930

2. Arbutin 6-phosphate glucohydrolase (AB6PGH), EC 3.2.1.86
   Arbutin 6-phosphate + H2O -> D-Glucose 6-phosphate + Hydroquinone  (cytosol)
   Genes: CLOINNGCF_022693525_09845 or CLOINNGCF_022693525_11615 or CLOINNGCF_022693525_12815 or CLOINNGCF_022693525_17020 or CLOINNGCF_022693525_17770 or (CLOINNGCF_022693525_11615 and CLOINNGCF_022693525_17020)

3. Phosphoglucomutase (PGMT), EC 5.4.2.2, 5.4.2.5, 5.4.2.8
   D-Glucose 1-phosphate <-> D-Glucose 6-phosphate  (cytosol)
   Genes: CLOINNGCF_022693525_15005 or CLOINNGCF_022693525_16255 or CLOINNGCF_022693525_17055 or CLOINNGCF_022693525_18620

4. Acetyl-CoA:acetoacetyl-CoA transferase (ACACCT), EC 2.8.3.8, 2.8.3.9
   Acetoacetate + Acetyl-CoA -> Acetoacetyl-CoA + Acetate  (cytosol)
   Genes: CLOINNGCF_022693525_16385

5. Adenosine hydrolase (ADNUC), EC 3.2.2.1, 3.2.2.7, 3.2.2.8
   Adenosine + H2O -> Adenine + D-Ribose  (cytosol)
   Genes: CLOINNGCF_022693525_09295

6. Ribokinase (RBK), EC 2.7.1.15
   ATP + D-Ribose -> ADP + H+ + Alpha-D-Ribose 5-phosphate  (cytosol)
   Genes: CLOINNGCF_022693525_09300 or CLOINNGCF_022693525_18810 or CLOINNGCF_022693525_20110

7. Phosphopentomutase (PPM), EC 5.4.2.2, 5.4.2.7
   Alpha-D-Ribose 1-phosphate <-> Alpha-D-Ribose 5-phosphate  (cytosol)
   Genes: CLOINNGCF_022693525_01085

8. Ribose 5-phosphate phosphatase (R5PP)
   H2O + Alpha-D-Ribose 5-phosphate -> Phosphate + D-Ribose  (cytosol)
   Genes: CLOINNGCF_022693525_00535 or CLOINNGCF_022693525_05940 or CLOINNGCF_022693525_12620 or CLOINNGCF_022693525_18515 or CLOINNGCF_022693525_18620

9. Alcohol dehydrogenase (butanol) (ALCD4), EC 1.1.1.-
   Butanol + NAD+ <-> Butanal + H+ + NADH  (cytosol)

10. Allantoate amidohydrolase (ALLTAMH), EC 3.5.3.9
   Allantoate + 2 H2O + 2 H+ -> CO2 + 2 Ammonium + (-)-Ureidoglycolate  (cytosol)
   Genes: CLOINNGCF_022693525_09535

11. N-acetylmannosamine 6-phosphate epimerase (AMANAPEr), EC 5.1.3.9
   N-Acetyl-D-mannosamine 6-phosphate <-> N-Acetyl-D-glucosamine 6-phosphate  (cytosol)
   Genes: CLOINNGCF_022693525_02170 or CLOINNGCF_022693525_08115

12. N-acetylglucosamine-6-phosphate deacetylase (AGDC), EC 3.5.1.25
   N-Acetyl-D-glucosamine 6-phosphate + H2O -> Acetate + D-Glucosamine 6-phosphate  (cytosol)
   Genes: CLOINNGCF_022693525_05975 or CLOINNGCF_022693525_15300 or CLOINNGCF_022693525_17940

13. Glucosamine-6-phosphate deaminase (G6PDA), EC 3.5.99.6
   D-Glucosamine 6-phosphate + H2O -> D-Fructose 6-phosphate + Ammonium  (cytosol)
   Genes: CLOINNGCF_022693525_05955 or CLOINNGCF_022693525_07770 or CLOINNGCF_022693525_09345

14. D-fructose 6-phosphate phosphatase (F6PP)
   D-Fructose 6-phosphate + H2O -> D-Fructose + Phosphate  (cytosol)
   Genes: CLOINNGCF_022693525_00535 or CLOINNGCF_022693525_05940 or CLOINNGCF_022693525_07895 or CLOINNGCF_022693525_12620 or CLOINNGCF_022693525_18515 or CLOINNGCF_022693525_18620

15. Hexokinase (D-fructose:ATP) (HEX7), EC 2.7.1.1, 2.7.1.4
   ATP + D-Fructose -> ADP + D-Fructose 6-phosphate + H+  (cytosol)
   Genes: CLOINNGCF_022693525_14770

16. Mannitol-1-phosphate 5-dehydrogenase (M1PD), EC 1.1.1.17
   D-Mannitol 1-phosphate + NAD+ <-> D-Fructose 6-phosphate + H+ + NADH  (cytosol)
   Genes: CLOINNGCF_022693525_07405 or CLOINNGCF_022693525_07530 or CLOINNGCF_022693525_07535 or CLOINNGCF_022693525_16050

17. Mannose-6-phosphate isomerase (MAN6PI), EC 5.3.1.8
   D-Mannose 6-phosphate <-> D-Fructose 6-phosphate  (cytosol)
   Genes: CLOINNGCF_022693525_10675 or CLOINNGCF_022693525_10830 or CLOINNGCF_022693525_11465

18. Sorbitol-6-phosphate dehydrogenase (SBTPD), EC 1.1.1.140
   NAD+ + D-Sorbitol 6-phosphate <-> D-Fructose 6-phosphate + H+ + NADH  (cytosol)
   Genes: CLOINNGCF_022693525_03290

19. L-ascorbate 6-phosphate lactonase (ASCBPL), EC 3.1.1.-
   L-ascorbate-6-phosphate + H2O -> 3-keto-L-gulonate-6-phosphate + H+  (cytosol)
   Genes: CLOINNGCF_022693525_06805

20. 3-keto-L-gulonate 6-phosphate decarboxylase (KG6PDC), EC 4.1.1.85
   3-keto-L-gulonate-6-phosphate + H+ -> CO2 + L-Xylulose 5-phosphate  (cytosol)

21. L-xylulose 5-phosphate 3-epimerase (X5PL3E), EC 5.-.-.-, 5.1.3.22
   L-Xylulose 5-phosphate -> L-Ribulose 5-phosphate  (cytosol)
   Genes: CLOINNGCF_022693525_06775

22. L-ribulose-phosphate 4-epimerase (RBP4E), EC 5.1.3.4
   L-Ribulose 5-phosphate <-> D-Xylulose 5-phosphate  (cytosol)
   Genes: CLOINNGCF_022693525_02040 or CLOINNGCF_022693525_06780 or CLOINNGCF_022693525_16985

23. 6-phospho-beta-glucosidase (BGLA1)
   6-Phospho-beta-D-glucosyl-(1,4)-D-glucose + H2O -> D-Glucose 6-phosphate + D-Glucose  (cytosol)
   Genes: CLOINNGCF_022693525_11615 or CLOINNGCF_022693525_12815 or CLOINNGCF_022693525_17020 or CLOINNGCF_022693525_17770

24. 3,5-cyclic-nucleotide phosphodiesterase (CDGUNPD)
   Cyclic diguanosine monophosphate + H2O -> 5-Phosphoguanylyl(3->5)guanosine + H+  (cytosol)
   Genes: CLOINNGCF_022693525_00320 or CLOINNGCF_022693525_01285 or CLOINNGCF_022693525_01290 or CLOINNGCF_022693525_02080 or CLOINNGCF_022693525_06050 or CLOINNGCF_022693525_10210 or CLOINNGCF_022693525_16295 or CLOINNGCF_022693525_19310 or CLOINNGCF_022693525_19540

25. Cytidine hydrolase (CYTDH), EC 3.2.2.3, 3.2.2.8
   Cytidine + H2O -> Cytosine + D-Ribose  (cytosol)
   Genes: CLOINNGCF_022693525_09295

26. Diacetylchitobiose-6-phosphate hydrolase (DC6PH)
   Diacetylchitobiose-6-phosphate + H2O -> N-Acetyl-D-glucosamine 6-phosphate + N-Acetyl-D-glucosamine  (cytosol)
   Genes: CLOINNGCF_022693525_11920

27. Deoxyribokinase (DRBK), EC 2.7.1.15
   ATP + Deoxyribose -> 2-Deoxy-D-ribose 5-phosphate + ADP + H+  (cytosol)
   Genes: CLOINNGCF_022693525_20110

28. Deoxyribose-phosphate aldolase (DRPA), EC 4.1.2.4
   2-Deoxy-D-ribose 5-phosphate -> Acetaldehyde + Glyceraldehyde 3-phosphate  (cytosol)
   Genes: CLOINNGCF_022693525_10560 or CLOINNGCF_022693525_10720

29. Aldehyde dehydrogenase (acetaldehyde, NAD) (ALDD2x), EC 1.2.1.3, 1.2.1.5
   Acetaldehyde + H2O + NAD+ -> Acetate + 2 H+ + NADH  (cytosol)
   Genes: CLOINNGCF_022693525_04640

30. Aldehyde dehydrogenase (acetaldehyde, NADP) (ALDD2y), EC 1.2.1.-, 1.2.1.4, 1.2.1.5
   Acetaldehyde + H2O + NADP+ -> Acetate + 2 H+ + NADPH  (cytosol)
   Genes: CLOINNGCF_022693525_19930

31. Glyceraldehyde-3-phosphate phosphatase (GAPP)
   Glyceraldehyde 3-phosphate + H2O -> D-Glyceraldehyde + Phosphate  (cytosol)
   Genes: CLOINNGCF_022693525_18620

32. Alcohol dehydrogenase (glycerol) (ALCD19), EC 1.1.1.21, 1.1.1.72
   D-Glyceraldehyde + H+ + NADH <-> Glycerol + NAD+  (cytosol)
   Genes: CLOINNGCF_022693525_18295

33. Glycerol dehydrogenase (GLYCDx), EC 1.1.1.6
   Glycerol + NAD+ -> Dihydroxyacetone + H+ + NADH  (cytosol)
   Genes: CLOINNGCF_022693525_10370

34. Dihydroxyacetone phosphotransferase (DHAPT), EC 2.7.1.121
   Dihydroxyacetone + Phosphoenolpyruvate -> Dihydroxyacetone phosphate + Pyruvate  (cytosol)
   Genes: CLOINNGCF_022693525_08795 or (CLOINNGCF_022693525_08800 and CLOINNGCF_022693525_18280) or (CLOINNGCF_022693525_07185 and CLOINNGCF_022693525_09125 and CLOINNGCF_022693525_18285)

35. Alkaline phosphatase (ALKP), EC 3.1.3.1, 3.1.3.2
   Dihydroxyacetone phosphate + H2O -> Dihydroxyacetone + Phosphate  (cytosol)
   Genes: CLOINNGCF_022693525_18620

36. L-fuculose 1-phosphate aldolase (FCLPA), EC 4.1.2.17
   L-Fuculose 1-phosphate <-> Dihydroxyacetone phosphate + L-Lactaldehyde  (cytosol)
   Genes: CLOINNGCF_022693525_08700 or CLOINNGCF_022693525_08820 or CLOINNGCF_022693525_15135

37. Glycerol-3-phosphate dehydrogenase (NADP) (G3PD2), EC 1.1.1.94
   Glycerol 3-phosphate + NADP+ <-> Dihydroxyacetone phosphate + H+ + NADPH  (cytosol)
   Genes: CLOINNGCF_022693525_02745 or CLOINNGCF_022693525_09140

38. Tagatose-bisphosphate aldolase (TGBPA), EC 4.1.2.40
   D-Tagatose 1,6-biphosphate <-> Dihydroxyacetone phosphate + Glyceraldehyde 3-phosphate  (cytosol)
   Genes: CLOINNGCF_022693525_03315 or CLOINNGCF_022693525_15125 or (CLOINNGCF_022693525_03315 and CLOINNGCF_022693525_04060)

39. Lactaldehyde dehydrogenase (LCADi), EC 1.2.1.22
   H2O + L-Lactaldehyde + NAD+ -> 2 H+ + L-Lactate + NADH  (cytosol)
   Genes: CLOINNGCF_022693525_04640

40. Glycerol kinase (GLYK), EC 2.7.1.30
   ATP + Glycerol -> ADP + Glycerol 3-phosphate + H+  (cytosol)
   Genes: CLOINNGCF_022693525_12970

41. Glycerol-3-phosphatase (G3PT), EC 3.1.3.2, 3.1.3.21
   Glycerol 3-phosphate + H2O -> Glycerol + Phosphate  (cytosol)
   Genes: CLOINNGCF_022693525_12620 or CLOINNGCF_022693525_18515

42. Phosphopentomutase 2 (deoxyribose) (PPM2), EC 5.4.2.7
   2-Deoxy-D-ribose 1-phosphate <-> 2-Deoxy-D-ribose 5-phosphate  (cytosol)
   Genes: CLOINNGCF_022693525_01085

43. D-fructose 1-phosphate phosphatase (F1PP)
   D-Fructose 1-phosphate + H2O -> D-Fructose + Phosphate  (cytosol)
   Genes: CLOINNGCF_022693525_00535 or CLOINNGCF_022693525_05940 or CLOINNGCF_022693525_12620 or CLOINNGCF_022693525_18620

44. Beta-fructofuranosidase (FFSD), EC 3.2.1.26
   H2O + Sucrose 6-phosphate -> D-Fructose + D-Glucose 6-phosphate  (cytosol)
   Genes: CLOINNGCF_022693525_14775

45. Fructose-1-phosphate kinase (FRUK), EC 2.7.1.56
   ATP + D-Fructose 1-phosphate -> ADP + D-Fructose 1,6-bisphosphate + H+  (cytosol)
   Genes: CLOINNGCF_022693525_10840 or CLOINNGCF_022693525_14700

46. Aldose-1-epimerase (GALM2pp), EC 5.1.3.3
   Beta D-Galactose -> D-Galactose  (periplasm)
   Genes: CLOINNGCF_022693525_10955

47. A-galactosidase (melibiose) (GALS3), EC 3.2.1.22
   H2O + Melibiose -> D-Galactose + D-Glucose  (cytosol)
   Genes: CLOINNGCF_022693525_15315

48. Galactokinase (GALKr), EC 2.7.1.6
   ATP + D-Galactose <-> ADP + Alpha-D-Galactose 1-phosphate + H+  (cytosol)
   Genes: CLOINNGCF_022693525_10950

49. Galactitol-1-phosphate dehydrogenase (GLTPD), EC 1.1.1.251
   Galactitol 1-phosphate + NAD+ <-> H+ + NADH + D-Tagatose 6-phosphate  (cytosol)
   Genes: CLOINNGCF_022693525_16195 or CLOINNGCF_022693525_16955 or CLOINNGCF_022693525_17195

50. Phosphofructokinase (PFK_2), EC 2.7.1.11, 2.7.1.144, 2.7.1.56
   ATP + D-Tagatose 6-phosphate -> ADP + H+ + D-Tagatose 1,6-biphosphate  (cytosol)
   Genes: CLOINNGCF_022693525_14700 or CLOINNGCF_022693525_18930

51. Phosphogluconate phosphatase (GNP)
   6-Phospho-D-gluconate + H2O -> D-Gluconate + Phosphate  (cytosol)
   Genes: CLOINNGCF_022693525_18620

52. 5-keto-D-gluconate 5-reductase (5DKGR)
   D-Gluconate + NAD+ <-> 5-Dehydro-D-gluconate + H+ + NADH  (cytosol)
   Genes: CLOINNGCF_022693525_07920

53. Hydroxypyruvate reductase (NADH) (HPYRRx), EC 1.1.1.26, 1.1.1.29, 1.1.1.81
   H+ + Hydroxypyruvate + NADH -> (R)-Glycerate + NAD+  (cytosol)
   Genes: CLOINNGCF_022693525_07475 or CLOINNGCF_022693525_07485 or CLOINNGCF_022693525_16925

54. Hydroxypyruvate reductase (NADPH) (HPYRRy), EC 1.1.1.79, 1.1.1.81
   H+ + Hydroxypyruvate + NADPH -> (R)-Glycerate + NADP+  (cytosol)
   Genes: CLOINNGCF_022693525_16925

55. Ketoinositol reductase (INOSR)
   2-Inosose + H+ + NADPH -> Myo-Inositol + NADP+  (cytosol)
   Genes: CLOINNGCF_022693525_07955 or CLOINNGCF_022693525_16895

56. 2-O-alpha-mannosyl-6-phosphate-D-glycerate hydrolase (MANPGH), EC 3.2.1.170
   H2O + 2(alpha-D-Mannosyl-6-phosphate)-D-glycerate -> (R)-Glycerate + D-Mannose 6-phosphate  (cytosol)
   Genes: CLOINNGCF_022693525_16520

57. Mannose 6-phosphate phosphatase (MN6PP)
   H2O + D-Mannose 6-phosphate -> D-Mannose + Phosphate  (cytosol)
   Genes: CLOINNGCF_022693525_05940 or CLOINNGCF_022693525_07895 or CLOINNGCF_022693525_12620 or CLOINNGCF_022693525_18515 or CLOINNGCF_022693525_18620

58. Hexokinase (D-mannose:ATP) (HEX4), EC 2.7.1.1, 2.7.1.7
   ATP + D-Mannose -> ADP + H+ + D-Mannose 6-phosphate  (cytosol)
   Genes: CLOINNGCF_022693525_07975

59. Phosphomannomutase (PMANM), EC 5.4.2.8
   D-Mannose 1-phosphate <-> D-Mannose 6-phosphate  (cytosol)
   Genes: CLOINNGCF_022693525_09130

60. 2-Oxobutanoate formate lyase (OBTFL), EC 2.3.1.54
   2-Oxobutanoate + CoA -> Formate + Propanoyl-CoA  (cytosol)
   Genes: CLOINNGCF_022693525_00630 or CLOINNGCF_022693525_01145 or CLOINNGCF_022693525_20275 or (CLOINNGCF_022693525_00630 and CLOINNGCF_022693525_20275) or (CLOINNGCF_022693525_01150 and CLOINNGCF_022693525_01860) or (CLOINNGCF_022693525_01150 and CLOINNGCF_022693525_02165) or (CLOINNGCF_022693525_04030 and CLOINNGCF_022693525_04035)

61. Phosphate acetyltransferase (PTA2), EC 2.3.1.222, 2.3.1.8
   Phosphate + Propanoyl-CoA -> CoA + Propanoyl phosphate  (cytosol)
   Genes: CLOINNGCF_022693525_18825

62. Propionate kinase (PPAKr), EC 2.7.2.15
   ADP + Propanoyl phosphate <-> ATP + Propionate (n-C3:0)  (cytosol)
   Genes: CLOINNGCF_022693525_03905

63. Phosphoglycolate phosphatase (PGLYCP), EC 3.1.3.18
   2-Phosphoglycolate + H2O -> Glycolate + Phosphate  (cytosol)
   Genes: CLOINNGCF_022693525_01670 or CLOINNGCF_022693525_07055 or CLOINNGCF_022693525_07965 or CLOINNGCF_022693525_09265

64. Glycolate oxidase (GLYCTO3)
   Glycolate + Menaquinone 8 -> Glyoxylate + Menaquinol 8  (cytosol)

65. Glycine transaminase (GLYTA), EC 2.6.1.4, 2.6.1.44
   L-Glutamate + Glyoxylate -> 2-Oxoglutarate + Glycine  (cytosol)
   Genes: CLOINNGCF_022693525_04795

66. Sucrose hydrolyzing enzyme (SUCR), EC 2.4.1.10, 2.4.1.4, 2.4.1.9, 3.2.1.10, 3.2.1.20, 3.2.1.26, 3.2.1.48
   H2O + Sucrose -> D-Fructose + D-Glucose  (cytosol)
   Genes: CLOINNGCF_022693525_14775

67. Trehalose-6-phosphate hydrolase (TRE6PH), EC 3.2.1.122, 3.2.1.93
   H2O + Alpha,alpha'-Trehalose 6-phosphate -> D-Glucose 6-phosphate + D-Glucose  (cytosol)
   Genes: CLOINNGCF_022693525_17870

68. Alpha,alpha-trehalase (periplasm) (TREHpp), EC 3.2.1.28
   H2O + Trehalose -> 2 D-Glucose  (periplasm)

69. UDPglucose 4-epimerase (UDPG4E), EC 5.1.3.2
   UDPglucose <-> UDPgalactose  (cytosol)
   Genes: CLOINNGCF_022693525_08620 or CLOINNGCF_022693525_11725 or CLOINNGCF_022693525_14475

70. Uridine hydrolase (URIH), EC 3.2.2.3
   H2O + Uridine -> D-Ribose + Uracil  (cytosol)
   Genes: CLOINNGCF_022693525_09295

71. Xylose isomerase (XYLI1), EC 5.3.1.5
   D-Xylose <-> D-Xylulose  (cytosol)

72. Xylulokinase (XYLK), EC 2.7.1.17
   ATP + D-Xylulose -> ADP + H+ + D-Xylulose 5-phosphate  (cytosol)
   Genes: CLOINNGCF_022693525_17185

73. Amylomaltase (maltotriose) (AMALT1), EC 2.4.1.25
   Maltose + Maltotriose -> D-Glucose + Maltotetraose  (cytosol)
   Genes: CLOINNGCF_022693525_05375

74. Amylomaltase (maltotetraose) (AMALT2), EC 2.4.1.25
   Maltose + Maltotetraose -> D-Glucose + Maltopentaose  (cytosol)
   Genes: CLOINNGCF_022693525_05375

75. Amylomaltase (maltopentaose) (AMALT3), EC 2.4.1.25
   Maltose + Maltopentaose -> D-Glucose + Maltohexaose  (cytosol)
   Genes: CLOINNGCF_022693525_05375

76. Amylomaltase (maltohexaose) (AMALT4), EC 2.4.1.25
   Maltose + Maltohexaose -> D-Glucose + Maltoheptaose  (cytosol)
   Genes: CLOINNGCF_022693525_05375

77. Maltodextrin phosphorylase (maltoheptaose) (MLTP3), EC 2.4.1.1
   Maltoheptaose + Phosphate <-> D-Glucose 1-phosphate + Maltohexaose  (cytosol)
   Genes: CLOINNGCF_022693525_05380

78. Maltodextrin phosphorylase (maltopentaose) (MLTP1), EC 2.4.1.1
   Maltopentaose + Phosphate <-> D-Glucose 1-phosphate + Maltotetraose  (cytosol)
   Genes: CLOINNGCF_022693525_05380

79. Maltodextrin phosphorylase (maltohexaose) (MLTP2), EC 2.4.1.1
   Maltohexaose + Phosphate <-> D-Glucose 1-phosphate + Maltopentaose  (cytosol)
   Genes: CLOINNGCF_022693525_05380

80. Maltooligosyltrehalose synthase (maltotetraose) (MOTS1)
   Maltotetraose -> Maltosyltrehalose  (cytosol)

81. Maltooligosyltrehalose trehalohydrolase (maltosyltrehalose) (MOTH1)
   H2O + Maltosyltrehalose -> Maltose + Trehalose  (cytosol)

82. TREP
   Phosphate + Trehalose -> D-Glucose 1-phosphate + D-Glucose  (cytosol)

Genes: CLOINNGCF_022693525_19930, CLOINNGCF_022693525_07920, CLOINNGCF_022693525_09845, CLOINNGCF_022693525_11615, CLOINNGCF_022693525_12815, CLOINNGCF_022693525_17020, CLOINNGCF_022693525_17770, CLOINNGCF_022693525_16385, CLOINNGCF_022693525_09295, CLOINNGCF_022693525_05975, CLOINNGCF_022693525_15300, CLOINNGCF_022693525_17940, CLOINNGCF_022693525_18295, CLOINNGCF_022693525_04640, CLOINNGCF_022693525_18620, CLOINNGCF_022693525_09535, CLOINNGCF_022693525_05375, CLOINNGCF_022693525_02170, CLOINNGCF_022693525_08115, CLOINNGCF_022693525_06805, CLOINNGCF_022693525_00320, CLOINNGCF_022693525_01285, CLOINNGCF_022693525_01290, CLOINNGCF_022693525_02080, CLOINNGCF_022693525_06050, CLOINNGCF_022693525_10210, CLOINNGCF_022693525_16295, CLOINNGCF_022693525_19310, CLOINNGCF_022693525_19540, CLOINNGCF_022693525_11920, CLOINNGCF_022693525_08795, CLOINNGCF_022693525_08800, CLOINNGCF_022693525_18280, CLOINNGCF_022693525_07185, CLOINNGCF_022693525_09125, CLOINNGCF_022693525_18285, CLOINNGCF_022693525_20110, CLOINNGCF_022693525_10560, CLOINNGCF_022693525_10720, CLOINNGCF_022693525_00535, CLOINNGCF_022693525_05940, CLOINNGCF_022693525_12620, CLOINNGCF_022693525_07895, CLOINNGCF_022693525_18515, CLOINNGCF_022693525_08700, CLOINNGCF_022693525_08820, CLOINNGCF_022693525_15135, CLOINNGCF_022693525_14775, CLOINNGCF_022693525_10840, CLOINNGCF_022693525_14700, CLOINNGCF_022693525_02745, CLOINNGCF_022693525_09140, CLOINNGCF_022693525_05955, CLOINNGCF_022693525_07770, CLOINNGCF_022693525_09345, CLOINNGCF_022693525_10950, CLOINNGCF_022693525_10955, CLOINNGCF_022693525_15315, CLOINNGCF_022693525_16195, CLOINNGCF_022693525_16955, CLOINNGCF_022693525_17195, CLOINNGCF_022693525_10370, CLOINNGCF_022693525_12970, CLOINNGCF_022693525_04795, CLOINNGCF_022693525_07975, CLOINNGCF_022693525_14770, CLOINNGCF_022693525_07475, CLOINNGCF_022693525_07485, CLOINNGCF_022693525_16925, CLOINNGCF_022693525_07955, CLOINNGCF_022693525_16895, CLOINNGCF_022693525_07405, CLOINNGCF_022693525_07530, CLOINNGCF_022693525_07535, CLOINNGCF_022693525_16050, CLOINNGCF_022693525_10675, CLOINNGCF_022693525_10830, CLOINNGCF_022693525_11465, CLOINNGCF_022693525_16520, CLOINNGCF_022693525_05380, CLOINNGCF_022693525_00630, CLOINNGCF_022693525_01145, CLOINNGCF_022693525_20275, CLOINNGCF_022693525_01150, CLOINNGCF_022693525_01860, CLOINNGCF_022693525_02165, CLOINNGCF_022693525_04030, CLOINNGCF_022693525_04035, CLOINNGCF_022693525_18930, CLOINNGCF_022693525_01670, CLOINNGCF_022693525_07055, CLOINNGCF_022693525_07965, CLOINNGCF_022693525_09265, CLOINNGCF_022693525_15005, CLOINNGCF_022693525_16255, CLOINNGCF_022693525_17055, CLOINNGCF_022693525_09130, CLOINNGCF_022693525_03905, CLOINNGCF_022693525_01085, CLOINNGCF_022693525_18825, CLOINNGCF_022693525_09300, CLOINNGCF_022693525_18810, CLOINNGCF_022693525_02040, CLOINNGCF_022693525_06780, CLOINNGCF_022693525_16985, CLOINNGCF_022693525_03290, CLOINNGCF_022693525_03315, CLOINNGCF_022693525_15125, CLOINNGCF_022693525_04060, CLOINNGCF_022693525_17870, CLOINNGCF_022693525_08620, CLOINNGCF_022693525_11725, CLOINNGCF_022693525_14475, CLOINNGCF_022693525_06775, CLOINNGCF_022693525_17185